# Metabolic pathways - Neisseria weaveri (part 3 of 6)
KEGG pathway nwe01100
Organism: Neisseria weaveri (Prokaryotes > Bacteria > Betaproteobacteria > Neisseria)
Derived from the reference map by orthology, which does not show that the pathway is active here.

Adenine ribonucleotide biosynthesis, IMP => ADP,ATP (module M00049, complete in this genome):
2) N6-(1,2-Dicarboxyethyl)-AMP <=> AMP. N6-(1,2-Dicarboxyethyl)-AMP <=> Fumarate + AMP (R01083, EC 4.3.2.2). Catalysed by adenylosuccinate lyase: purB.
3) AMP <=> ADP. ATP + AMP <=> 2 ADP (R00127, EC 2.7.4.3). Catalysed by adenylate kinase: adk (SAMEA3174300_1264).
4) ADP <=> ATP. ATP + NDP <=> ADP + Nucleoside triphosphate (R00331, EC 2.7.4.6). Catalysed by nucleoside-diphosphate kinase: ndk.

C1-unit interconversion, prokaryotes (module M00140, complete in this genome):
1) Tetrahydrofolate <=> 5,10-Methylenetetrahydrofolate. 5,10-Methylenetetrahydrofolate + Glycine + H2O <=> Tetrahydrofolate + L-Serine (R00945, EC 2.1.2.1). Catalysed by glycine hydroxymethyltransferase: glyA (SAMEA3174300_1075).
2) 5,10-Methylenetetrahydrofolate <=> 5,10-Methenyltetrahydrofolate. 5,10-Methylenetetrahydrofolate + NADP+ <=> 5,10-Methenyltetrahydrofolate + NADPH (R01220, EC 1.5.1.5). Catalysed by methylenetetrahydrofolate dehydrogenase (NADP+) / methenyltetrahydrofolate cyclohydrolase: folD (SAMEA3174300_2021).
3) 5,10-Methenyltetrahydrofolate <=> 10-Formyltetrahydrofolate. 5,10-Methenyltetrahydrofolate + H2O <=> 10-Formyltetrahydrofolate + H+ (R01655, EC 3.5.4.9). Catalysed by methylenetetrahydrofolate dehydrogenase (NADP+) / methenyltetrahydrofolate cyclohydrolase: folD.
4) 10-Formyltetrahydrofolate <=> Tetrahydrofolate. Tetrahydrofolate + Formate + ATP <=> ADP + Orthophosphate + 10-Formyltetrahydrofolate (R00943, EC 6.3.4.3). Catalysed by formate--tetrahydrofolate ligase: fhs (SAMEA3174300_1717).

Entner-Doudoroff pathway, glucose-6P => glyceraldehyde-3P + pyruvate (module M00008, complete in this genome):
1) beta-D-Glucose 6-phosphate <=> D-Glucono-1,5-lactone 6-phosphate. Reaction R02736 (zwf), as in step 1 of module M00004.
2) D-Glucono-1,5-lactone 6-phosphate <=> 6-Phospho-D-gluconate. Reaction R02035 (pgl), as in step 2 of module M00004.
3) 6-Phospho-D-gluconate <=> 2-Dehydro-3-deoxy-6-phospho-D-gluconate. 6-Phospho-D-gluconate <=> 2-Dehydro-3-deoxy-6-phospho-D-gluconate + H2O (R02036, EC 4.2.1.12). Catalysed by phosphogluconate dehydratase: ilvD_1 (SAMEA3174300_0206).
4) 2-Dehydro-3-deoxy-6-phospho-D-gluconate <=> D-Glyceraldehyde 3-phosphate + Pyruvate (R05605, EC 4.1.2.14). Catalysed by 2-dehydro-3-deoxyphosphogluconate aldolase / (4S)-4-hydroxy-2-oxoglutarate aldolase: eda (SAMEA3174300_0205).

Glycine cleavage system (module M00621, complete in this genome):
1) Glycine + Lipoylprotein <=> [Protein]-S8-aminomethyldihydrolipoyllysine + CO2 (R03425, EC 1.4.4.2). Catalysed by glycine cleavage system P protein (glycine dehydrogenase): gcvP (SAMEA3174300_1223).
2) [Protein]-S8-aminomethyldihydrolipoyllysine + Tetrahydrofolate <=> Dihydrolipoylprotein + 5,10-Methylenetetrahydrofolate + Ammonia (R04125, EC 2.1.2.10). Catalysed by glycine cleavage system T protein (aminomethyltransferase): gcvT (SAMEA3174300_1233).
3) Dihydrolipoylprotein <=> Lipoylprotein. Dihydrolipoylprotein + NAD+ <=> Lipoylprotein + NADH + H+ (R03815, EC 1.8.1.4). Catalysed by dihydrolipoyl dehydrogenase: lpdA, lpd, pdhD.
4) From the substrate of step 2: Glycine + Tetrahydrofolate <=> Ammonia + 5,10-Methylenetetrahydrofolate. Glycine + Tetrahydrofolate + NAD+ <=> 5,10-Methylenetetrahydrofolate + Ammonia + CO2 + NADH + H+ (R01221, EC 1.4.1.27). Catalysed by glycine cleavage system P protein (glycine dehydrogenase): gcvP; dihydrolipoyl dehydrogenase: lpdA, lpd, pdhD; glycine cleavage system T protein (aminomethyltransferase): gcvT; glycine cleavage system H protein: gcvH (SAMEA3174300_1229).

Leucine biosynthesis, 2-oxoisovalerate => 2-oxoisocaproate (module M00432, complete in this genome):
1) 3-Methyl-2-oxobutanoic acid + Acetyl-CoA <=> alpha-Isopropylmalate. alpha-Isopropylmalate + CoA <=> Acetyl-CoA + 3-Methyl-2-oxobutanoic acid + H2O (R01213, EC 2.3.3.13). Catalysed by 2-isopropylmalate synthase: leuA (SAMEA3174300_0192).
2) alpha-Isopropylmalate => (2R,3S)-3-Isopropylmalate. alpha-Isopropylmalate <=> 2-Isopropylmaleate + H2O (R03968, EC 4.2.1.33). Catalysed by 3-isopropylmalate/(R)-2-methylmalate dehydratase large subunit: leuC (SAMEA3174300_0599); 3-isopropylmalate/(R)-2-methylmalate dehydratase small subunit: leuD1 (SAMEA3174300_0596). Then: (2R,3S)-3-Isopropylmalate <=> 2-Isopropylmaleate + H2O (R04001, EC 4.2.1.33). Catalysed by 3-isopropylmalate/(R)-2-methylmalate dehydratase large subunit: leuC; 3-isopropylmalate/(R)-2-methylmalate dehydratase small subunit: leuD1.
3) (2R,3S)-3-Isopropylmalate <=> 4-Methyl-2-oxopentanoate. (2R,3S)-3-Isopropylmalate + NAD+ <=> (2S)-2-Isopropyl-3-oxosuccinate + NADH + H+ (R04426, EC 1.1.1.85). Catalysed by 3-isopropylmalate dehydrogenase: leuB (SAMEA3174300_0595). Then: 4-Methyl-2-oxopentanoate + CO2 <=> (2S)-2-Isopropyl-3-oxosuccinate (R01652). Non-enzymatic.

Fatty acid biosynthesis, initiation (module M00082, complete in this genome):
1) Acetyl-CoA <=> Malonyl-CoA. ATP + Acetyl-CoA + HCO3- <=> ADP + Orthophosphate + Malonyl-CoA (R00742, EC 6.4.1.2). Catalysed by acetyl-CoA carboxylase, biotin carboxylase subunit: accC (SAMEA3174300_0075); acetyl-CoA carboxylase carboxyl transferase subunit alpha: accA (SAMEA3174300_0508); acetyl-CoA carboxylase carboxyl transferase subunit beta: accD (SAMEA3174300_1146); acetyl-CoA carboxylase biotin carboxyl carrier protein: accB (SAMEA3174300_0076).
2) Malonyl-CoA <=> Malonyl-[acyl-carrier protein]. Malonyl-CoA + Acyl-carrier protein <=> CoA + Malonyl-[acyl-carrier protein] (R01626, EC 2.3.1.39). Catalysed by [acyl-carrier-protein] S-malonyltransferase: fabD (SAMEA3174300_0190).
3) From the substrate of step 1: Acetyl-CoA <=> Acetyl-[acyl-carrier protein]. Reaction R01624. No gene is listed for this step.
4) Acetyl-[acyl-carrier protein] + Malonyl-[acyl-carrier protein] <=> Acetoacetyl-[acp]. Reaction R04355 (fabF), as in step 1 of module M00083.
Alternative to steps 3-4: Acetyl-CoA + Malonyl-[acyl-carrier protein] <=> Acetoacetyl-[acp]. Acetyl-CoA + Malonyl-[acyl-carrier protein] <=> Acetoacetyl-[acp] + CoA + CO2 (R10707, EC 2.3.1.180). Catalysed by 3-oxoacyl-[acyl-carrier-protein] synthase III: fabH (SAMEA3174300_0188).

dTDP-L-Rha biosynthesis, Glc-1P => dTDP-L-Rha (module M00793, complete in this genome):
1) D-Glucose 1-phosphate <=> dTDP-glucose. dTTP + D-Glucose 1-phosphate <=> Diphosphate + dTDP-glucose (R02328, EC 2.7.7.24). Catalysed by glucose-1-phosphate thymidylyltransferase: rfbA (SAMEA3174300_1175).
2) dTDP-glucose <=> dTDP-4-oxo-6-deoxy-D-glucose. dTDP-glucose <=> dTDP-4-oxo-6-deoxy-D-glucose + H2O (R06513, EC 4.2.1.46). Catalysed by dTDP-glucose 4,6-dehydratase: rfbB1 (SAMEA3174300_1176).
3) dTDP-4-oxo-6-deoxy-D-glucose <=> dTDP-4-dehydro-beta-L-rhamnose (R06514, EC 5.1.3.13). Catalysed by dTDP-4-dehydrorhamnose 3,5-epimerase: rmlC (SAMEA3174300_1174).
4) dTDP-4-dehydro-beta-L-rhamnose <=> dTDP-L-rhamnose. dTDP-L-rhamnose + NADP+ <=> dTDP-4-dehydro-beta-L-rhamnose + NADPH + H+ (R02777, EC 1.1.1.133). Catalysed by dTDP-4-dehydrorhamnose reductase: rfbD (SAMEA3174300_1111).

Lipoic acid biosynthesis, plants and bacteria, octanoyl-ACP => dihydrolipoyl-E2/H (module M00881, complete in this genome):
1) Octanoyl-[acp] <=> [Lipoyl-carrier protein E2]-N6-octanoyl-L-lysine. Octanoyl-[acp] + Lipoyl-carrier protein E2 <=> [Lipoyl-carrier protein E2]-N6-octanoyl-L-lysine + Acyl-carrier protein (R12427, EC 2.3.1.181). Catalysed by lipoyl(octanoyl) transferase: lipB_2 (SAMEA3174300_0935).
2) [Lipoyl-carrier protein E2]-N6-octanoyl-L-lysine <=> Enzyme N6-(dihydrolipoyl)lysine. [Lipoyl-carrier protein E2]-N6-octanoyl-L-lysine + [Fe-S] cluster scaffold protein carrying a [4Fe-4S]2+ cluster + 2 S-Adenosyl-L-methionine + 2 Reduced [2Fe-2S] ferredoxin + 8 H+ <=> Enzyme N6-(dihydrolipoyl)lysine + [Fe-S] cluster scaffold protein + 2 Hydrogen sulfide + 4 Fe2+ + 2 L-Methionine + 2 5'-Deoxyadenosine + 2 Oxidized [2Fe-2S] ferredoxin (R12423, EC 2.8.1.8). Catalysed by lipoyl synthase: lipA_2 (SAMEA3174300_0937).
3) From the substrate of step 1: Octanoyl-[acp] <=> [Glycine cleavage system H]-N6-octanoyl-L-lysine. Octanoyl-[acp] + Glycine cleavage system H <=> [Glycine cleavage system H]-N6-octanoyl-L-lysine + Acyl-carrier protein (R12428, EC 2.3.1.181). Catalysed by lipoyl(octanoyl) transferase: lipB_2.
4) [Glycine cleavage system H]-N6-octanoyl-L-lysine <=> Dihydrolipoylprotein. [Glycine cleavage system H]-N6-octanoyl-L-lysine + [Fe-S] cluster scaffold protein carrying a [4Fe-4S]2+ cluster + 2 S-Adenosyl-L-methionine + 2 Reduced [2Fe-2S] ferredoxin + 8 H+ <=> Dihydrolipoylprotein + [Fe-S] cluster scaffold protein + 2 Hydrogen sulfide + 4 Fe2+ + 2 L-Methionine + 2 5'-Deoxyadenosine + 2 Oxidized [2Fe-2S] ferredoxin (R12424, EC 2.8.1.8). Catalysed by lipoyl synthase: lipA_2.

UDP-MurNAc biosynthesis, anhMurNAc => UDP-MurNAc (module M00996, complete in this genome):
1) 1,6-Anhydro-N-acetyl-beta-muramate <=> N-Acetylmuramic acid 6-phosphate. ATP + 1,6-Anhydro-N-acetyl-beta-muramate + H2O <=> ADP + N-Acetylmuramic acid 6-phosphate (R12755, EC 2.7.1.170). Catalysed by anhydro-N-acetylmuramic acid kinase: anmK (SAMEA3174300_1087).
2) N-Acetylmuramic acid 6-phosphate <=> N-Acetylmuramate. N-Acetylmuramic acid 6-phosphate + H2O <=> N-Acetylmuramate + Orthophosphate (R11785, EC 3.1.3.105). Catalysed by N-acetyl-D-muramate 6-phosphate phosphatase: gph_1 (SAMEA3174300_0436).
3) N-Acetylmuramate <=> N-Acetylmuramic acid alpha-1-phosphate. N-Acetylmuramate + ATP <=> N-Acetylmuramic acid alpha-1-phosphate + ADP (R11024, EC 2.7.1.221). Catalysed by N-acetylmuramate 1-kinase: SAMEA3174300_1745.
4) N-Acetylmuramic acid alpha-1-phosphate <=> UDP-N-acetylmuramate. N-Acetylmuramic acid alpha-1-phosphate + UTP <=> UDP-N-acetylmuramate + Diphosphate (R11025, EC 2.7.7.99). Catalysed by N-acetyl-alpha-D-muramate 1-phosphate uridylyltransferase: rmlA1 (SAMEA3174300_1749).

Phenylalanine biosynthesis, chorismate => phenylpyruvate => phenylalanine (module M00024, complete in this genome):
1) Chorismate <=> Prephenate (R01715, EC 5.4.99.5). Catalysed by chorismate mutase / prephenate dehydratase: pheA (SAMEA3174300_1207).
2) Prephenate <=> Phenylpyruvate. Prephenate <=> Phenylpyruvate + H2O + CO2 (R01373, EC 4.2.1.51). Catalysed by chorismate mutase / prephenate dehydratase: pheA.
3) Phenylpyruvate <=> L-Phenylalanine. L-Phenylalanine + 2-Oxoglutarate <=> Phenylpyruvate + L-Glutamate (R00694, EC 2.6.1.1, 2.6.1.57, 2.6.1.9). Catalysed by aspartate aminotransferase: aspC (SAMEA3174300_0437); histidinol-phosphate aminotransferase: hisC; aromatic-amino-acid transaminase: tyrB (SAMEA3174300_0143).

Tyrosine biosynthesis, chorismate => HPP => tyrosine (module M00025, complete in this genome):
1) Chorismate <=> Prephenate. Reaction R01715 (pheA), as in step 1 of module M00024.
2) Prephenate <=> 3-(4-Hydroxyphenyl)pyruvate. Prephenate + NAD+ <=> 3-(4-Hydroxyphenyl)pyruvate + CO2 + NADH + H+ (R01728, EC 1.3.1.12). Catalysed by prephenate dehydrogenase: tyrC (SAMEA3174300_0060).
3) 3-(4-Hydroxyphenyl)pyruvate <=> L-Tyrosine. L-Tyrosine + 2-Oxoglutarate <=> 3-(4-Hydroxyphenyl)pyruvate + L-Glutamate (R00734, EC 2.6.1.1, 2.6.1.57, 2.6.1.9). Catalysed by aspartate aminotransferase: aspC; histidinol-phosphate aminotransferase: hisC; aromatic-amino-acid transaminase: tyrB.

CMP-KDO biosynthesis, ribulose-5P => CMP-KDO (module M00063, complete in this genome):
1) D-Ribulose 5-phosphate <=> D-Arabinose 5-phosphate. D-Arabinose 5-phosphate <=> D-Ribulose 5-phosphate (R01530, EC 5.3.1.13). Catalysed by arabinose-5-phosphate isomerase: kpsF (SAMEA3174300_1606).
2) D-Arabinose 5-phosphate <=> 3-Deoxy-D-manno-octulosonate 8-phosphate. 3-Deoxy-D-manno-octulosonate 8-phosphate + Orthophosphate <=> Phosphoenolpyruvate + D-Arabinose 5-phosphate + H2O (R03254, EC 2.5.1.55). Catalysed by 2-dehydro-3-deoxyphosphooctonate aldolase (KDO 8-P synthase): kdsA (SAMEA3174300_1604).
3) 3-Deoxy-D-manno-octulosonate 8-phosphate <=> 3-Deoxy-D-manno-octulosonate. Reaction R03350. No gene is listed for this step.
4) 3-Deoxy-D-manno-octulosonate <=> CMP-3-deoxy-D-manno-octulosonate. CTP + 3-Deoxy-D-manno-octulosonate <=> Diphosphate + CMP-3-deoxy-D-manno-octulosonate (R03351, EC 2.7.7.38). Catalysed by 3-deoxy-manno-octulosonate cytidylyltransferase (CMP-KDO synthetase): kdsB (SAMEA3174300_1263), SAMEA3174300_1605.

Proline biosynthesis, glutamate => proline (module M00015, complete in this genome):
1) L-Glutamate <=> L-Glutamyl 5-phosphate. ATP + L-Glutamate <=> ADP + L-Glutamyl 5-phosphate (R00239, EC 2.7.2.11). Catalysed by glutamate 5-kinase: proB (SAMEA3174300_1868).
2) L-Glutamyl 5-phosphate <=> L-Glutamate 5-semialdehyde. L-Glutamate 5-semialdehyde + Orthophosphate + NADP+ <=> L-Glutamyl 5-phosphate + NADPH + H+ (R03313, EC 1.2.1.41). Catalysed by glutamate-5-semialdehyde dehydrogenase: proA (SAMEA3174300_0202).
3) L-Glutamate 5-semialdehyde <=> (S)-1-Pyrroline-5-carboxylate. L-Glutamate 5-semialdehyde <=> (S)-1-Pyrroline-5-carboxylate + H2O (R03314). Non-enzymatic.
4) (S)-1-Pyrroline-5-carboxylate <=> L-Proline. L-Proline + NADP+ <=> (S)-1-Pyrroline-5-carboxylate + NADPH + H+ (R01251, EC 1.5.1.2). Catalysed by pyrroline-5-carboxylate reductase: proC (SAMEA3174300_1956).

UDP-Glc biosynthesis, Glc => UDP-Glc (module M00549, complete in this genome):
1) alpha-D-Glucose <=> alpha-D-Glucose 6-phosphate. ATP + alpha-D-Glucose <=> ADP + alpha-D-Glucose 6-phosphate (R01786, EC 2.7.1.2). Catalysed by glucokinase: glk (SAMEA3174300_0209).
2) alpha-D-Glucose 6-phosphate <=> D-Glucose 1-phosphate. D-Glucose 1-phosphate <=> alpha-D-Glucose 6-phosphate (R00959, EC 5.4.2.2). Catalysed by phosphomannomutase / phosphoglucomutase: algC (SAMEA3174300_0446).
3) D-Glucose 1-phosphate <=> UDP-glucose. UTP + D-Glucose 1-phosphate <=> Diphosphate + UDP-glucose (R00289, EC 2.7.7.9). Catalysed by UTP--glucose-1-phosphate uridylyltransferase: gtaB (SAMEA3174300_0308).

Phosphatidylethanolamine (PE) biosynthesis, PA => PS => PE (module M00093, complete in this genome):
1) Phosphatidate <=> CDP-diacylglycerol. CTP + Phosphatidate <=> Diphosphate + CDP-diacylglycerol (R01799, EC 2.7.7.41). Catalysed by phosphatidate cytidylyltransferase: cdsA_1 (SAMEA3174300_1295), cdsA_2 (SAMEA3174300_1542).
2) CDP-diacylglycerol <=> Phosphatidylserine. CDP-diacylglycerol + L-Serine <=> CMP + Phosphatidylserine (R01800, EC 2.7.8.8). Catalysed by CDP-diacylglycerol---serine O-phosphatidyltransferase: SAMEA3174300_1017.
3) Phosphatidylserine <=> Phosphatidylethanolamine. Phosphatidylserine <=> Phosphatidylethanolamine + CO2 (R02055, EC 4.1.1.65). Catalysed by phosphatidylserine decarboxylase: SAMEA3174300_1364.

Arginine biosynthesis, ornithine => arginine (module M00844, complete in this genome):
1) Carbamoyl phosphate + L-Ornithine <=> L-Citrulline. Carbamoyl phosphate + L-Ornithine <=> Orthophosphate + L-Citrulline (R01398, EC 2.1.3.3). Catalysed by ornithine carbamoyltransferase: arcB (SAMEA3174300_1372).
2) L-Citrulline + L-Aspartate <=> N-(L-Arginino)succinate. ATP + L-Citrulline + L-Aspartate <=> AMP + Diphosphate + N-(L-Arginino)succinate (R01954, EC 6.3.4.5). Catalysed by argininosuccinate synthase: argG (SAMEA3174300_0180).
3) N-(L-Arginino)succinate <=> L-Arginine + Fumarate. N-(L-Arginino)succinate <=> Fumarate + L-Arginine (R01086, EC 4.3.2.1). Catalysed by argininosuccinate lyase: argH (SAMEA3174300_0377).

CMP-Neu5Ac biosynthesis, bacteria, UDP-GlcNAc => CMP-Neu5Ac (module M00922, complete in this genome):
1) UDP-N-acetyl-alpha-D-glucosamine <=> N-Acetyl-D-mannosamine. UDP-N-acetyl-alpha-D-glucosamine + H2O <=> N-Acetyl-D-mannosamine + UDP (R00414, EC 3.2.1.183). Catalysed by UDP-N-acetylglucosamine 2-epimerase (hydrolysing): synX (SAMEA3174300_1368).
2) N-Acetyl-D-mannosamine <=> N-Acetylneuraminate. N-Acetylneuraminate + Orthophosphate <=> N-Acetyl-D-mannosamine + Phosphoenolpyruvate + H2O (R01804, EC 2.5.1.56). Catalysed by N-acetylneuraminate synthase: siaC (SAMEA3174300_1366).
3) N-Acetylneuraminate <=> CMP-N-acetylneuraminate. CTP + N-Acetylneuraminate <=> Diphosphate + CMP-N-acetylneuraminate (R01117, EC 2.7.7.43). Catalysed by N-acylneuraminate cytidylyltransferase: siaB (SAMEA3174300_1367).

Cysteine biosynthesis, serine => cysteine (module M00021, complete in this genome):
1) L-Serine <=> O-Acetyl-L-serine. L-Serine + Acetyl-CoA <=> O-Acetyl-L-serine + CoA (R00586, EC 2.3.1.30). Catalysed by serine O-acetyltransferase: cysE (SAMEA3174300_0177).
2) O-Acetyl-L-serine + Hydrogen sulfide <=> L-Cysteine. O-Acetyl-L-serine + Hydrogen sulfide <=> L-Cysteine + Acetate (R00897, EC 2.5.1.47). Catalysed by cysteine synthase: cysK (SAMEA3174300_0866).

Glutathione biosynthesis, glutamate => glutathione (module M00118, complete in this genome):
1) L-Glutamate <=> gamma-L-Glutamyl-L-cysteine. ATP + L-Glutamate + L-Cysteine <=> ADP + Orthophosphate + gamma-L-Glutamyl-L-cysteine (R00894, EC 6.3.2.2). Catalysed by glutamate---cysteine ligase: SAMEA3174300_0600.
2) gamma-L-Glutamyl-L-cysteine <=> Glutathione. ATP + gamma-L-Glutamyl-L-cysteine + Glycine <=> ADP + Orthophosphate + Glutathione (R00497, EC 6.3.2.3). Catalysed by glutathione synthase: gshB (SAMEA3174300_0447).

Phosphate acetyltransferase-acetate kinase pathway, acetyl-CoA => acetate (module M00579, complete in this genome):
1) Acetyl-CoA <=> Acetyl phosphate. Acetyl-CoA + Orthophosphate <=> CoA + Acetyl phosphate (R00230, EC 2.3.1.8). Catalysed by phosphate acetyltransferase: pta (SAMEA3174300_1132).
2) Acetyl phosphate <=> Acetate. ATP + Acetate <=> ADP + Acetyl phosphate (R00315, EC 2.7.2.1). Catalysed by acetate kinase: ackA_1 (SAMEA3174300_0730), ackA_2 (SAMEA3174300_1351).

Proline degradation, proline => glutamate (module M00970, complete in this genome):
1) L-Proline <=> (S)-1-Pyrroline-5-carboxylate. L-Proline + Quinone <=> (S)-1-Pyrroline-5-carboxylate + Hydroquinone (R01253, EC 1.5.5.2). Catalysed by RHH-type transcriptional regulator, proline utilization regulon repressor / proline dehydrogenase / delta 1-pyrroline-5-carboxylate dehydrogenase: putA (SAMEA3174300_0631).
2) (S)-1-Pyrroline-5-carboxylate <=> L-Glutamate 5-semialdehyde. L-Glutamate 5-semialdehyde <=> (S)-1-Pyrroline-5-carboxylate + H2O (R03314). Non-enzymatic.
3) L-Glutamate 5-semialdehyde <=> L-Glutamate. L-Glutamate 5-semialdehyde + NADP+ + H2O <=> L-Glutamate + NADPH + H+ (R13148, EC 1.2.1.88). Catalysed by RHH-type transcriptional regulator, proline utilization regulon repressor / proline dehydrogenase / delta 1-pyrroline-5-carboxylate dehydrogenase: putA.

Reductive pentose phosphate cycle (Calvin cycle) (module M00165, partly present):
1) CO2 + D-Ribulose 1,5-bisphosphate <=> 3-Phospho-D-glycerate. Reaction R00024. No gene is listed for this step.
2) 3-Phospho-D-glycerate <=> 3-Phospho-D-glyceroyl phosphate. Reaction R01512 (pgk), as in step 3 of module M00002.
3) 3-Phospho-D-glyceroyl phosphate <=> D-Glyceraldehyde 3-phosphate. Reaction R01061 (gap1), as in step 2 of module M00002.
4) D-Glyceraldehyde 3-phosphate <=> Glycerone phosphate. Reaction R01015 (tpiA), as in step 1 of module M00002.
5) D-Glyceraldehyde 3-phosphate + Glycerone phosphate <=> D-Fructose 1,6-bisphosphate. D-Fructose 1,6-bisphosphate <=> Glycerone phosphate + D-Glyceraldehyde 3-phosphate (R01068, EC 4.1.2.13). Catalysed by fructose-bisphosphate aldolase, class II: fbaA (SAMEA3174300_1780).
6) D-Fructose 1,6-bisphosphate <=> D-Fructose 6-phosphate. D-Fructose 1,6-bisphosphate + H2O <=> D-Fructose 6-phosphate + Orthophosphate (R00762, EC 3.1.3.11). Catalysed by fructose-1,6-bisphosphatase I: fbp_1 (SAMEA3174300_0536).
7) D-Fructose 6-phosphate + D-Glyceraldehyde 3-phosphate <=> D-Erythrose 4-phosphate + D-Xylulose 5-phosphate. Reaction R01067 (tktA), as in step 8 of module M00004.
8) D-Erythrose 4-phosphate + Glycerone phosphate <=> Sedoheptulose 1,7-bisphosphate. Sedoheptulose 1,7-bisphosphate <=> Glycerone phosphate + D-Erythrose 4-phosphate (R01829, EC 4.1.2.13). Catalysed by fructose-bisphosphate aldolase, class II: fbaA.
9) From the product of step 7: D-Erythrose 4-phosphate + D-Fructose 6-phosphate <=> Sedoheptulose 7-phosphate + D-Glyceraldehyde 3-phosphate. Reaction R08575 (tal), as in step 7 of module M00004.
10) From the product of step 8: Sedoheptulose 1,7-bisphosphate <=> Sedoheptulose 7-phosphate. Reaction R01845. No gene is listed for this step.
11) Sedoheptulose 7-phosphate + D-Glyceraldehyde 3-phosphate <=> D-Ribose 5-phosphate + D-Xylulose 5-phosphate. Reaction R01641 (tktA), as in step 6 of module M00004.
12) D-Ribose 5-phosphate <=> D-Ribulose 5-phosphate. Reaction R01056 (rpiA), as in step 5 of module M00004.
13) From the product of step 11: D-Xylulose 5-phosphate <=> D-Ribulose 5-phosphate. Reaction R01529 (rpe), as in step 4 of module M00004.
14) D-Ribulose 5-phosphate <=> D-Ribulose 1,5-bisphosphate. Reaction R01523. No gene is listed for this step.

KDO2-lipid A biosynthesis, Raetz pathway, LpxL-LpxM type (module M00060, partly present):
1) UDP-N-acetyl-alpha-D-glucosamine <=> UDP-3-O-(3-hydroxytetradecanoyl)-N-acetylglucosamine. (3R)-3-Hydroxytetradecanoyl-[acyl-carrier protein] + UDP-N-acetyl-alpha-D-glucosamine <=> Acyl-carrier protein + UDP-3-O-(3-hydroxytetradecanoyl)-N-acetylglucosamine (R04567, EC 2.3.1.129). Catalysed by UDP-N-acetylglucosamine acyltransferase: lpxA (SAMEA3174300_1535).
2) UDP-3-O-(3-hydroxytetradecanoyl)-N-acetylglucosamine <=> UDP-3-O-(3-hydroxytetradecanoyl)-D-glucosamine. UDP-3-O-(3-hydroxytetradecanoyl)-N-acetylglucosamine + H2O <=> UDP-3-O-(3-hydroxytetradecanoyl)-D-glucosamine + Acetate (R04587, EC 3.5.1.108). Catalysed by UDP-3-O-[3-hydroxymyristoyl] N-acetylglucosamine deacetylase: lpxC (SAMEA3174300_1761).
3) UDP-3-O-(3-hydroxytetradecanoyl)-D-glucosamine <=> UDP-2,3-bis(3-hydroxytetradecanoyl)glucosamine. UDP-3-O-(3-hydroxytetradecanoyl)-D-glucosamine + (3R)-3-Hydroxytetradecanoyl-[acyl-carrier protein] <=> UDP-2,3-bis(3-hydroxytetradecanoyl)glucosamine + Acyl-carrier protein (R04550, EC 2.3.1.191). Catalysed by UDP-3-O-[3-hydroxymyristoyl] glucosamine N-acyltransferase: lpxD (SAMEA3174300_1537).
4) UDP-2,3-bis(3-hydroxytetradecanoyl)glucosamine <=> Lipid X. UDP-2,3-bis(3-hydroxytetradecanoyl)glucosamine + H2O <=> UMP + Lipid X (R04549, EC 3.6.1.54). Catalysed by UDP-2,3-diacylglucosamine hydrolase: lpxH (SAMEA3174300_1225).
5) UDP-2,3-bis(3-hydroxytetradecanoyl)glucosamine + Lipid X <=> Lipid A disaccharide. UDP-2,3-bis(3-hydroxytetradecanoyl)glucosamine + Lipid X <=> UDP + Lipid A disaccharide (R04606, EC 2.4.1.182). Catalysed by lipid-A-disaccharide synthase: lpxB (SAMEA3174300_1391).
6) Lipid A disaccharide <=> 2,3,2'3'-Tetrakis(3-hydroxytetradecanoyl)-D-glucosaminyl-1,6-beta-D-glucosamine 1,4'-bisphosphate. ATP + Lipid A disaccharide <=> ADP + 2,3,2'3'-Tetrakis(3-hydroxytetradecanoyl)-D-glucosaminyl-1,6-beta-D-glucosamine 1,4'-bisphosphate (R04657, EC 2.7.1.130). Catalysed by tetraacyldisaccharide 4'-kinase: lpxK (SAMEA3174300_1260).
7) 2,3,2'3'-Tetrakis(3-hydroxytetradecanoyl)-D-glucosaminyl-1,6-beta-D-glucosamine 1,4'-bisphosphate <=> 3-Deoxy-D-manno-octulosonyl-lipid IV(A). 2,3,2'3'-Tetrakis(3-hydroxytetradecanoyl)-D-glucosaminyl-1,6-beta-D-glucosamine 1,4'-bisphosphate + CMP-3-deoxy-D-manno-octulosonate <=> 3-Deoxy-D-manno-octulosonyl-lipid IV(A) + CMP (R04658, EC 2.4.99.12). Catalysed by 3-deoxy-D-manno-octulosonic-acid transferase: kdtA (SAMEA3174300_1768).
8) 3-Deoxy-D-manno-octulosonyl-lipid IV(A) <=> KDO2-lipid IVA. 3-Deoxy-D-manno-octulosonyl-lipid IV(A) + CMP-3-deoxy-D-manno-octulosonate <=> KDO2-lipid IVA + CMP (R05074, EC 2.4.99.13). Catalysed by 3-deoxy-D-manno-octulosonic-acid transferase: kdtA.
9) KDO2-lipid IVA <=> Lauroyl-KDO2-lipid IV(A). Dodecanoyl-[acyl-carrier protein] + KDO2-lipid IVA <=> Lauroyl-KDO2-lipid IV(A) + Acyl-carrier protein (R05146, EC 2.3.1.241). Catalysed by Kdo2-lipid IVA lauroyltransferase/acyltransferase: htrB_1 (SAMEA3174300_1426), htrB_2 (SAMEA3174300_1436).
10) Lauroyl-KDO2-lipid IV(A) <=> KDO2-lipid A. Reaction R05075. No gene is listed for this step.

Riboflavin biosynthesis, plants and bacteria, GTP => riboflavin/FMN/FAD (module M00125, partly present):
1) GTP <=> 2,5-Diamino-6-(5-phospho-D-ribosylamino)pyrimidin-4(3H)-one. GTP + 4 H2O <=> Formate + 2,5-Diamino-6-(5-phospho-D-ribosylamino)pyrimidin-4(3H)-one + 2 Orthophosphate (R00425, EC 3.5.4.25). Catalysed by GTP cyclohydrolase II: ribA (SAMEA3174300_1187); 3,4-dihydroxy 2-butanone 4-phosphate synthase / GTP cyclohydrolase II: ribB (SAMEA3174300_1000).
2) 2,5-Diamino-6-(5-phospho-D-ribosylamino)pyrimidin-4(3H)-one <=> 5-Amino-6-(5'-phosphoribosylamino)uracil. 2,5-Diamino-6-(5-phospho-D-ribosylamino)pyrimidin-4(3H)-one + H2O <=> 5-Amino-6-(5'-phosphoribosylamino)uracil + Ammonia (R03459, EC 3.5.4.26). Catalysed by diaminohydroxyphosphoribosylaminopyrimidine deaminase / 5-amino-6-(5-phosphoribosylamino)uracil reductase: ribD (SAMEA3174300_0093).
3) 5-Amino-6-(5'-phosphoribosylamino)uracil <=> 5-Amino-6-(5'-phospho-D-ribitylamino)uracil. 5-Amino-6-(5'-phospho-D-ribitylamino)uracil + NADP+ <=> 5-Amino-6-(5'-phosphoribosylamino)uracil + NADPH + H+ (R03458, EC 1.1.1.193). Catalysed by diaminohydroxyphosphoribosylaminopyrimidine deaminase / 5-amino-6-(5-phosphoribosylamino)uracil reductase: ribD.
4) 5-Amino-6-(5'-phospho-D-ribitylamino)uracil <=> 5-Amino-6-(1-D-ribitylamino)uracil. Reaction R07280. No gene is listed for this step.
5) New starting compound: D-Ribulose 5-phosphate <=> L-3,4-Dihydroxybutan-2-one 4-phosphate. D-Ribulose 5-phosphate <=> L-3,4-Dihydroxybutan-2-one 4-phosphate + Formate (R07281, EC 4.1.99.12). Catalysed by 3,4-dihydroxy 2-butanone 4-phosphate synthase / GTP cyclohydrolase II: ribB.
6) 5-Amino-6-(1-D-ribitylamino)uracil + L-3,4-Dihydroxybutan-2-one 4-phosphate <=> 6,7-Dimethyl-8-(D-ribityl)lumazine. 5-Amino-6-(1-D-ribitylamino)uracil + L-3,4-Dihydroxybutan-2-one 4-phosphate <=> 6,7-Dimethyl-8-(D-ribityl)lumazine + 2 H2O + Orthophosphate (R04457, EC 2.5.1.78). Catalysed by 6,7-dimethyl-8-ribityllumazine synthase: ribH (SAMEA3174300_1003).
7) 6,7-Dimethyl-8-(D-ribityl)lumazine <=> Riboflavin. 2 6,7-Dimethyl-8-(D-ribityl)lumazine <=> Riboflavin + 5-Amino-6-(1-D-ribitylamino)uracil (R00066, EC 2.5.1.9). Catalysed by riboflavin synthase: ribE (SAMEA3174300_0394).
8) Riboflavin <=> FMN. ATP + Riboflavin <=> ADP + FMN (R00549, EC 2.7.1.26). Catalysed by riboflavin kinase / FMN adenylyltransferase: ribF (SAMEA3174300_1009).
9) FMN <=> FAD. ATP + FMN <=> Diphosphate + FAD (R00161, EC 2.7.7.2). Catalysed by riboflavin kinase / FMN adenylyltransferase: ribF.

Ubiquinone biosynthesis, prokaryotes, chorismate (+ polyprenyl-PP) => ubiquinol (module M00117, partly present):
1) Chorismate <=> 4-Hydroxybenzoate. 4-Hydroxybenzoate + Pyruvate <=> Chorismate (R01302, EC 4.1.3.40). Catalysed by chorismate lyase: SAMEA3174300_0149.
2) 4-Hydroxybenzoate + all-trans-Polyprenyl diphosphate <=> 4-Hydroxy-3-polyprenylbenzoate. all-trans-Polyprenyl diphosphate + 4-Hydroxybenzoate <=> 4-Hydroxy-3-polyprenylbenzoate + Diphosphate (R05000, EC 2.5.1.39). Catalysed by 4-hydroxybenzoate polyprenyltransferase: ubiA (SAMEA3174300_0150).
3) 4-Hydroxy-3-polyprenylbenzoate <=> 2-Polyprenylphenol. 2-Polyprenylphenol + CO2 <=> 4-Hydroxy-3-polyprenylbenzoate (R04985, EC 4.1.1.98). Catalysed by 4-hydroxy-3-polyprenylbenzoate decarboxylase: ubiD (SAMEA3174300_0108); flavin prenyltransferase: SAMEA3174300_0654.
4) 2-Polyprenylphenol <=> 2-Polyprenyl-6-hydroxyphenol. 2-Polyprenylphenol + NADPH + H+ + Oxygen <=> 2-Polyprenyl-6-hydroxyphenol + NADP+ + H2O (R08768, EC 1.14.13.240). Catalysed by 2-polyprenylphenol 6-hydroxylase: ubiF (SAMEA3174300_0616).
5) 2-Polyprenyl-6-hydroxyphenol <=> 2-Polyprenyl-6-methoxyphenol. 2-Polyprenyl-6-hydroxyphenol + S-Adenosyl-L-methionine <=> 2-Polyprenyl-6-methoxyphenol + S-Adenosyl-L-homocysteine (R08769, EC 2.1.1.222). Catalysed by 2-polyprenyl-6-hydroxyphenyl methylase / 3-demethylubiquinone-9 3-methyltransferase: ubiG (SAMEA3174300_1872).
6) 2-Polyprenyl-6-methoxyphenol <=> 2-Methoxy-6-all-trans-polyprenyl-1,4-benzoquinol. 2-Polyprenyl-6-methoxyphenol + Oxygen <=> 2-Methoxy-6-all-trans-polyprenyl-1,4-benzoquinol + H2O (R12658, EC 1.14.13.-). Catalysed by 2-octaprenyl-6-methoxyphenol hydroxylase: ubiH_1 (SAMEA3174300_0618).
7) 2-Methoxy-6-all-trans-polyprenyl-1,4-benzoquinol <=> 5-Methoxy-2-methyl-3-(all-trans-polyprenyl)benzene-1,4-diol. S-Adenosyl-L-methionine + 2-Methoxy-6-all-trans-polyprenyl-1,4-benzoquinol <=> S-Adenosyl-L-homocysteine + 5-Methoxy-2-methyl-3-(all-trans-polyprenyl)benzene-1,4-diol (R09737, EC 2.1.1.201). Catalysed by demethylmenaquinone methyltransferase / 2-methoxy-6-polyprenyl-1,4-benzoquinol methylase: ubiE (SAMEA3174300_0388).
8) 5-Methoxy-2-methyl-3-(all-trans-polyprenyl)benzene-1,4-diol <=> 3-Demethylubiquinol. Reaction R12067. No gene is listed for this step.
9) 3-Demethylubiquinol <=> Ubiquinol. S-Adenosyl-L-methionine + 3-Demethylubiquinol <=> S-Adenosyl-L-homocysteine + Ubiquinol (R12657, EC 2.1.1.64). Catalysed by 2-polyprenyl-6-hydroxyphenyl methylase / 3-demethylubiquinone-9 3-methyltransferase: ubiG.

Methionine biosynthesis, aspartate => homoserine => methionine (module M00017, partly present):
1) L-Aspartate <=> 4-Phospho-L-aspartate. Reaction R00480 (lysC), as in step 1 of module M00016.
2) 4-Phospho-L-aspartate <=> L-Aspartate 4-semialdehyde. Reaction R02291 (asd), as in step 2 of module M00016.
3) L-Aspartate 4-semialdehyde <=> L-Homoserine. Reaction R01773 (hom), as in step 3 of module M00018. Alternatively: Reaction R01775 (hom), as in step 3 of module M00018.
4) L-Homoserine <=> O-Succinyl-L-homoserine. Succinyl-CoA + L-Homoserine <=> CoA + O-Succinyl-L-homoserine (R01777, EC 2.3.1.46). Catalysed by homoserine O-acetyltransferase/O-succinyltransferase: metX (SAMEA3174300_0587).
5) O-Succinyl-L-homoserine <=> L-Cystathionine. Reaction R03260. No gene is listed for this step.
6) From the product of step 3: L-Homoserine <=> O-Phospho-L-homoserine. Reaction R01771 (thrB), as in step 4 of module M00018.
7) O-Phospho-L-homoserine <=> L-Cystathionine. Reaction R13363. No gene is listed for this step.
8) L-Cystathionine <=> L-Homocysteine. L-Cystathionine + H2O <=> L-Homocysteine + Ammonia + Pyruvate (R01286, EC 4.4.1.13). Catalysed by cysteine-S-conjugate beta-lyase: metC (SAMEA3174300_0103).
